One subsystem of Enterobacter-Hormaechei (paromita98/RECONSTRUCTION-OF-GENOME-SCALE-METABOLIC-MODEL), a genome-scale metabolic model of Enterobacter hormaechei: 6 reactions and 6 genes.

1. (R)-3-Hydroxytetradecanoly-[acyl-carrier-protein]:UDP-N-acetyl-glucosamine 3-O-(3-hydroxytetradecanoyl)transferase, EC 2.3.1.129
   UDP-N-acetylglucosamine + HMA → UDP-3-O-(beta-hydroxymyristoyl)-N-acetylglucosamine + ACP  (cytosol)
   Genes: NZ_CP035385_1_828565_829350

2. UDP-3-O-[(3R)-3-hydroxymyristoyl]-N-acetylglucosamine amidohydrolase, EC 3.5.1.108
   H2O + UDP-3-O-(beta-hydroxymyristoyl)-N-acetylglucosamine ⇌ Acetate + UDP-3-O-(beta-hydroxymyristoyl)-D-glucosamine  (cytosol)
   Genes: NZ_CP035385_1_732391_733302

3. (3R)-3-hydroxymyristoyl-[acyl-carrier protein]:UDP-3-O-[(3R)-3-hydroxymyristoyl]-alpha-D-glucosamine N-acetyltransferase, EC 2.3.1.191
   UDP-3-O-(beta-hydroxymyristoyl)-D-glucosamine + HMA → H+ + UDP-2,3-bis(3-hydroxytetradecanoyl)glucosamine + ACP  (cytosol)
   Genes: NZ_CP035385_1_826982_827986

4. UDP-2,3-bis[(3R)-3-hydroxymyristoyl]-alpha-D-glucosamine 2,3-bis[(3R)-3-hydroxymyristoyl]-beta-D-glucosaminyl 1-phosphate phosphohydrolase, EC 3.6.1.54
   H2O + UDP-2,3-bis(3-hydroxytetradecanoyl)glucosamine → 2 H+ + UMP + Lipid X  (cytosol)
   Genes: NZ_CP035385_1_1114849_1114130

5. UDP-2,3-bis(3-hydroxytetradecanoyl)glucosamine:2,3-bis-(3-hydroxytetradecanoyl)-alpha-D-glucosaminyl-1-phosphate 2,3-bis(3-hydroxytetradecanoyl)-glucosaminyltransferase, EC 2.4.1.182
   UDP-2,3-bis(3-hydroxytetradecanoyl)glucosamine + Lipid X ⇌ UDP + Lipid A disaccharide  (cytosol)
   Genes: NZ_CP035385_1_829350_830447

6. ATP:2,3,2',3'-tetrakis(3-hydroxytetradecanoyl)-D-glucosaminyl-beta-D-1,6-glucosaminyl-alpha-phosphate 4-O'-phosphotransferase, EC 2.7.1.130
   ATP + Lipid A disaccharide → H+ + ADP + Lipid IV(A)  (cytosol)
   Genes: NZ_CP035385_1_1564638_1565537

Subsystem: lipid IVA biosynthesis (P. gingivalis)